AGORA2 Streptococcus mutans NN2025: Unassigned
Organism: Streptococcus mutans NN2025
4 reactions and 9 genes.

1. Oxaloacetate Decarboxylase, EC 1.1.1.38, 1.1.1.40, 4.1.1.-, 4.1.1.3
   H+ + Oxaloacetate -> CO2 + Pyruvate  (cytosol)
   Genes: SMUNN2025_RS05180 or SMUNN2025_RS05215 or SMUNN2025_RS05210 or (WP_002277988.1 or SMUNN2025_RS05630)

2. ATP:(R)-Glycerate 3-Phosphotransferase Ec:2.7.1.31
   ATP + D-glycerate -> 3-Phospho-D-glycerate + ADP + H+  (cytosol)
   Genes: (WP_002277706.1 or SMUNN2025_RS04180) or SMUNN2025_RS05545

3. Isocitrate:NADP+ Oxidoreductase (Decarboxylating) Ec:1.1.1.42
   Isocitrate + NADP+ <-> oxalatosuccinate(3-) + H+ + NADPH  (cytosol)
   Genes: SMUNN2025_RS06780

4. Oxalosuccinate:NADP+ Oxidoreductase (Decarboxylating) Ec:1.1.1.42
   oxalatosuccinate(3-) + H+ -> 2-Oxoglutarate + CO2  (cytosol)
   Genes: SMUNN2025_RS06780